# Fatty acid metabolism - Pseudomonas glycinae
KEGG pathway pgy01212
Organism: Pseudomonas glycinae (Prokaryotes > Bacteria > other Gammaproteobacteria > Pseudomonas)
Derived from the reference map by orthology, which does not show that the pathway is active here.
Class: Pathway map

Fatty acid biosynthesis, elongation (module M00083, complete in this genome):
1) Acetyl-[acyl-carrier protein] + Malonyl-[acyl-carrier protein] => Acetoacetyl-[acp]. Acetyl-[acyl-carrier protein] + Malonyl-[acyl-carrier protein] <=> Acetoacetyl-[acp] + CO2 + Acyl-carrier protein (R04355, EC 2.3.1.179, 2.3.1.41). Catalysed by 3-oxoacyl-[acyl-carrier-protein] synthase I: AWU82_21970, AWU82_25055; 3-oxoacyl-[acyl-carrier-protein] synthase II: AWU82_20300, AWU82_21955, fabF (AWU82_24210), fabF (AWU82_24735).
2) Acetoacetyl-[acp] => (3R)-3-Hydroxybutanoyl-[acyl-carrier protein]. (3R)-3-Hydroxybutanoyl-[acyl-carrier protein] + NADP+ <=> Acetoacetyl-[acp] + NADPH + H+ (R04533, EC 1.1.1.100). Catalysed by 3-oxoacyl-[acyl-carrier protein] reductase: AWU82_01730, AWU82_05010, AWU82_20285, AWU82_21960, fabG (AWU82_24745), fabG (AWU82_26535).
3) (3R)-3-Hydroxybutanoyl-[acyl-carrier protein] => But-2-enoyl-[acyl-carrier protein]. (3R)-3-Hydroxybutanoyl-[acyl-carrier protein] <=> But-2-enoyl-[acyl-carrier protein] + H2O (R04428, EC 4.2.1.59). Catalysed by 3-hydroxyacyl-[acyl-carrier protein] dehydratase / trans-2-decenoyl-[acyl-carrier protein] isomerase: AWU82_25050; 3-hydroxyacyl-[acyl-carrier-protein] dehydratase: fabZ (AWU82_03705).
4) But-2-enoyl-[acyl-carrier protein] => Butyryl-[acp]. Butyryl-[acp] + NAD+ <=> But-2-enoyl-[acyl-carrier protein] + NADH + H+ (R04429, EC 1.3.1.9). Catalysed by enoyl-[acyl-carrier protein] reductase I: AWU82_17940. Alternatively: Butyryl-[acp] + NADP+ <=> But-2-enoyl-[acyl-carrier protein] + NADPH + H+ (R04430, EC 1.3.1.10). Catalysed by enoyl-[acyl-carrier protein] reductase I: AWU82_17940.
5) Butyryl-[acp] + Malonyl-[acyl-carrier protein] => 3-Oxohexanoyl-[acp]. Butyryl-[acp] + Malonyl-[acyl-carrier protein] <=> 3-Oxohexanoyl-[acp] + CO2 + Acyl-carrier protein (R04952, EC 2.3.1.179, 2.3.1.41). Catalysed by 3-oxoacyl-[acyl-carrier-protein] synthase I: AWU82_21970, AWU82_25055; 3-oxoacyl-[acyl-carrier-protein] synthase II: AWU82_20300, AWU82_21955, fabF.
6) 3-Oxohexanoyl-[acp] => (3R)-3-Hydroxyhexanoyl-[acyl-carrier protein]. (3R)-3-Hydroxyhexanoyl-[acyl-carrier protein] + NADP+ <=> 3-Oxohexanoyl-[acp] + NADPH + H+ (R04953, EC 1.1.1.100). Catalysed by 3-oxoacyl-[acyl-carrier protein] reductase: AWU82_01730, AWU82_05010, AWU82_20285, AWU82_21960, fabG.
7) (3R)-3-Hydroxyhexanoyl-[acyl-carrier protein] => trans-Hex-2-enoyl-[acp]. (3R)-3-Hydroxyhexanoyl-[acyl-carrier protein] <=> trans-Hex-2-enoyl-[acp] + H2O (R04954, EC 4.2.1.59). Catalysed by 3-hydroxyacyl-[acyl-carrier protein] dehydratase / trans-2-decenoyl-[acyl-carrier protein] isomerase: AWU82_25050; 3-hydroxyacyl-[acyl-carrier-protein] dehydratase: fabZ.
8) trans-Hex-2-enoyl-[acp] => Hexanoyl-[acp]. Hexanoyl-[acp] + NAD+ <=> trans-Hex-2-enoyl-[acp] + NADH + H+ (R04955, EC 1.3.1.9). Catalysed by enoyl-[acyl-carrier protein] reductase I: AWU82_17940. Alternatively: Hexanoyl-[acp] + NADP+ <=> trans-Hex-2-enoyl-[acp] + NADPH + H+ (R04956, EC 1.3.1.10). Catalysed by enoyl-[acyl-carrier protein] reductase I: AWU82_17940.
9) Hexanoyl-[acp] + Malonyl-[acyl-carrier protein] => 3-Oxooctanoyl-[acp]. Hexanoyl-[acp] + Malonyl-[acyl-carrier protein] <=> 3-Oxooctanoyl-[acp] + CO2 + Acyl-carrier protein (R04957, EC 2.3.1.179, 2.3.1.41). Catalysed by 3-oxoacyl-[acyl-carrier-protein] synthase I: AWU82_21970, AWU82_25055; 3-oxoacyl-[acyl-carrier-protein] synthase II: AWU82_20300, AWU82_21955, fabF.
10) 3-Oxooctanoyl-[acp] => (3R)-3-Hydroxyoctanoyl-[acyl-carrier protein]. (3R)-3-Hydroxyoctanoyl-[acyl-carrier protein] + NADP+ <=> 3-Oxooctanoyl-[acp] + NADPH + H+ (R04536, EC 1.1.1.100). Catalysed by 3-oxoacyl-[acyl-carrier protein] reductase: AWU82_01730, AWU82_05010, AWU82_20285, AWU82_21960, fabG.
11) (3R)-3-Hydroxyoctanoyl-[acyl-carrier protein] => trans-Oct-2-enoyl-[acp]. (3R)-3-Hydroxyoctanoyl-[acyl-carrier protein] <=> trans-Oct-2-enoyl-[acp] + H2O (R04537, EC 4.2.1.59). Catalysed by 3-hydroxyacyl-[acyl-carrier protein] dehydratase / trans-2-decenoyl-[acyl-carrier protein] isomerase: AWU82_25050; 3-hydroxyacyl-[acyl-carrier-protein] dehydratase: fabZ.
12) trans-Oct-2-enoyl-[acp] => Octanoyl-[acp]. Octanoyl-[acp] + NAD+ <=> trans-Oct-2-enoyl-[acp] + NADH + H+ (R04958, EC 1.3.1.9). Catalysed by enoyl-[acyl-carrier protein] reductase I: AWU82_17940. Alternatively: Octanoyl-[acp] + NADP+ <=> trans-Oct-2-enoyl-[acp] + NADPH + H+ (R04959, EC 1.3.1.10). Catalysed by enoyl-[acyl-carrier protein] reductase I: AWU82_17940.
13) Octanoyl-[acp] + Malonyl-[acyl-carrier protein] => 3-Oxodecanoyl-[acp]. Octanoyl-[acp] + Malonyl-[acyl-carrier protein] <=> 3-Oxodecanoyl-[acp] + CO2 + Acyl-carrier protein (R04960, EC 2.3.1.179, 2.3.1.41). Catalysed by 3-oxoacyl-[acyl-carrier-protein] synthase I: AWU82_21970, AWU82_25055; 3-oxoacyl-[acyl-carrier-protein] synthase II: AWU82_20300, AWU82_21955, fabF.
14) 3-Oxodecanoyl-[acp] => (3R)-3-Hydroxydecanoyl-[acyl-carrier protein]. (3R)-3-Hydroxydecanoyl-[acyl-carrier protein] + NADP+ <=> 3-Oxodecanoyl-[acp] + NADPH (R04534, EC 1.1.1.100). Catalysed by 3-oxoacyl-[acyl-carrier protein] reductase: AWU82_01730, AWU82_05010, AWU82_20285, AWU82_21960, fabG.
15) (3R)-3-Hydroxydecanoyl-[acyl-carrier protein] => trans-Dec-2-enoyl-[acp]. (3R)-3-Hydroxydecanoyl-[acyl-carrier protein] <=> trans-Dec-2-enoyl-[acp] + H2O (R04535, EC 4.2.1.59). Catalysed by 3-hydroxyacyl-[acyl-carrier protein] dehydratase / trans-2-decenoyl-[acyl-carrier protein] isomerase: AWU82_25050; 3-hydroxyacyl-[acyl-carrier-protein] dehydratase: fabZ.
16) trans-Dec-2-enoyl-[acp] => Decanoyl-[acp]. Decanoyl-[acp] + NAD+ <=> trans-Dec-2-enoyl-[acp] + NADH + H+ (R04961, EC 1.3.1.9). Catalysed by enoyl-[acyl-carrier protein] reductase I: AWU82_17940. Alternatively: Decanoyl-[acp] + NADP+ <=> trans-Dec-2-enoyl-[acp] + NADPH + H+ (R04962, EC 1.3.1.10). Catalysed by enoyl-[acyl-carrier protein] reductase I: AWU82_17940.
17) Decanoyl-[acp] + Malonyl-[acyl-carrier protein] => 3-Oxododecanoyl-[acp]. Decanoyl-[acp] + Malonyl-[acyl-carrier protein] <=> 3-Oxododecanoyl-[acp] + CO2 + Acyl-carrier protein (R04963, EC 2.3.1.179, 2.3.1.41). Catalysed by 3-oxoacyl-[acyl-carrier-protein] synthase I: AWU82_21970, AWU82_25055; 3-oxoacyl-[acyl-carrier-protein] synthase II: AWU82_20300, AWU82_21955, fabF.
18) 3-Oxododecanoyl-[acp] => (3R)-3-Hydroxydodecanoyl-[acyl-carrier protein]. (3R)-3-Hydroxydodecanoyl-[acyl-carrier protein] + NADP+ <=> 3-Oxododecanoyl-[acp] + NADPH + H+ (R04964, EC 1.1.1.100). Catalysed by 3-oxoacyl-[acyl-carrier protein] reductase: AWU82_01730, AWU82_05010, AWU82_20285, AWU82_21960, fabG.
19) (3R)-3-Hydroxydodecanoyl-[acyl-carrier protein] => trans-Dodec-2-enoyl-[acp]. (3R)-3-Hydroxydodecanoyl-[acyl-carrier protein] <=> trans-Dodec-2-enoyl-[acp] + H2O (R04965, EC 4.2.1.59). Catalysed by 3-hydroxyacyl-[acyl-carrier protein] dehydratase / trans-2-decenoyl-[acyl-carrier protein] isomerase: AWU82_25050; 3-hydroxyacyl-[acyl-carrier-protein] dehydratase: fabZ.
20) trans-Dodec-2-enoyl-[acp] => Dodecanoyl-[acyl-carrier protein]. Dodecanoyl-[acyl-carrier protein] + NAD+ <=> trans-Dodec-2-enoyl-[acp] + NADH + H+ (R04724, EC 1.3.1.9). Catalysed by enoyl-[acyl-carrier protein] reductase I: AWU82_17940. Alternatively: Dodecanoyl-[acyl-carrier protein] + NADP+ <=> trans-Dodec-2-enoyl-[acp] + NADPH + H+ (R04725, EC 1.3.1.10). Catalysed by enoyl-[acyl-carrier protein] reductase I: AWU82_17940.
21) Dodecanoyl-[acyl-carrier protein] + Malonyl-[acyl-carrier protein] => 3-Oxotetradecanoyl-[acp]. Dodecanoyl-[acyl-carrier protein] + Malonyl-[acyl-carrier protein] <=> 3-Oxotetradecanoyl-[acp] + CO2 + Acyl-carrier protein (R04726, EC 2.3.1.179, 2.3.1.41). Catalysed by 3-oxoacyl-[acyl-carrier-protein] synthase I: AWU82_21970, AWU82_25055; 3-oxoacyl-[acyl-carrier-protein] synthase II: AWU82_20300, AWU82_21955, fabF.
22) 3-Oxotetradecanoyl-[acp] => (3R)-3-Hydroxytetradecanoyl-[acyl-carrier protein]. (3R)-3-Hydroxytetradecanoyl-[acyl-carrier protein] + NADP+ <=> 3-Oxotetradecanoyl-[acp] + NADPH + H+ (R04566, EC 1.1.1.100). Catalysed by 3-oxoacyl-[acyl-carrier protein] reductase: AWU82_01730, AWU82_05010, AWU82_20285, AWU82_21960, fabG.
23) (3R)-3-Hydroxytetradecanoyl-[acyl-carrier protein] => trans-Tetradec-2-enoyl-[acp]. (3R)-3-Hydroxytetradecanoyl-[acyl-carrier protein] <=> trans-Tetradec-2-enoyl-[acp] + H2O (R04568, EC 4.2.1.59). Catalysed by 3-hydroxyacyl-[acyl-carrier protein] dehydratase / trans-2-decenoyl-[acyl-carrier protein] isomerase: AWU82_25050; 3-hydroxyacyl-[acyl-carrier-protein] dehydratase: fabZ.
24) trans-Tetradec-2-enoyl-[acp] => Tetradecanoyl-[acp]. Tetradecanoyl-[acp] + NAD+ <=> trans-Tetradec-2-enoyl-[acp] + NADH + H+ (R04966, EC 1.3.1.9). Catalysed by enoyl-[acyl-carrier protein] reductase I: AWU82_17940. Alternatively: Tetradecanoyl-[acp] + NADP+ <=> trans-Tetradec-2-enoyl-[acp] + NADPH + H+ (R04967, EC 1.3.1.10). Catalysed by enoyl-[acyl-carrier protein] reductase I: AWU82_17940.
25) Tetradecanoyl-[acp] + Malonyl-[acyl-carrier protein] => 3-Oxohexadecanoyl-[acp]. Tetradecanoyl-[acp] + Malonyl-[acyl-carrier protein] <=> 3-Oxohexadecanoyl-[acp] + CO2 + Acyl-carrier protein (R04968, EC 2.3.1.179, 2.3.1.41). Catalysed by 3-oxoacyl-[acyl-carrier-protein] synthase I: AWU82_21970, AWU82_25055; 3-oxoacyl-[acyl-carrier-protein] synthase II: AWU82_20300, AWU82_21955, fabF.
26) 3-Oxohexadecanoyl-[acp] => (3R)-3-Hydroxypalmitoyl-[acyl-carrier protein]. (3R)-3-Hydroxypalmitoyl-[acyl-carrier protein] + NADP+ <=> 3-Oxohexadecanoyl-[acp] + NADPH + H+ (R04543, EC 1.1.1.100). Catalysed by 3-oxoacyl-[acyl-carrier protein] reductase: AWU82_01730, AWU82_05010, AWU82_20285, AWU82_21960, fabG.
27) (3R)-3-Hydroxypalmitoyl-[acyl-carrier protein] => trans-Hexadec-2-enoyl-[acp]. (3R)-3-Hydroxypalmitoyl-[acyl-carrier protein] <=> trans-Hexadec-2-enoyl-[acp] + H2O (R04544, EC 4.2.1.59). Catalysed by 3-hydroxyacyl-[acyl-carrier protein] dehydratase / trans-2-decenoyl-[acyl-carrier protein] isomerase: AWU82_25050; 3-hydroxyacyl-[acyl-carrier-protein] dehydratase: fabZ.
28) trans-Hexadec-2-enoyl-[acp] => Hexadecanoyl-[acp]. Hexadecanoyl-[acp] + NAD+ <=> trans-Hexadec-2-enoyl-[acp] + NADH + H+ (R04969, EC 1.3.1.9). Catalysed by enoyl-[acyl-carrier protein] reductase I: AWU82_17940. Alternatively: Hexadecanoyl-[acp] + NADP+ <=> trans-Hexadec-2-enoyl-[acp] + NADPH + H+ (R04970, EC 1.3.1.10). Catalysed by enoyl-[acyl-carrier protein] reductase I: AWU82_17940.

beta-Oxidation (module M00087, complete in this genome):
1) Palmitoyl-CoA => trans-Hexadec-2-enoyl-CoA. Palmitoyl-CoA + FAD <=> trans-Hexadec-2-enoyl-CoA + FADH2 (R01279, EC 1.3.8.7, 1.3.8.8, 1.3.99.-). Catalysed by acyl-CoA dehydrogenase: AWU82_02010, AWU82_10680; long-chain-acyl-CoA dehydrogenase: AWU82_27610; acyl-CoA dehydrogenase: fadE (AWU82_24880).
2) trans-Hexadec-2-enoyl-CoA <=> (S)-3-Hydroxyhexadecanoyl-CoA. (S)-3-Hydroxyhexadecanoyl-CoA <=> trans-Hexadec-2-enoyl-CoA + H2O (R04738, EC 4.2.1.17). Catalysed by enoyl-CoA hydratase: AWU82_13280; 3-hydroxyacyl-CoA dehydrogenase / enoyl-CoA hydratase / 3-hydroxybutyryl-CoA epimerase: AWU82_01660; 3-hydroxyacyl-CoA dehydrogenase / enoyl-CoA hydratase / 3-hydroxybutyryl-CoA epimerase / enoyl-CoA isomerase: fadB (AWU82_12020).
3) (S)-3-Hydroxyhexadecanoyl-CoA <=> 3-Oxopalmitoyl-CoA. (S)-3-Hydroxyhexadecanoyl-CoA + NAD+ <=> 3-Oxopalmitoyl-CoA + NADH + H+ (R04737, EC 1.1.1.35). Catalysed by 3-hydroxyacyl-CoA dehydrogenase / enoyl-CoA hydratase / 3-hydroxybutyryl-CoA epimerase: AWU82_01660; 3-hydroxyacyl-CoA dehydrogenase / enoyl-CoA hydratase / 3-hydroxybutyryl-CoA epimerase / enoyl-CoA isomerase: fadB.
4) 3-Oxopalmitoyl-CoA <=> Tetradecanoyl-CoA + Acetyl-CoA. Tetradecanoyl-CoA + Acetyl-CoA <=> CoA + 3-Oxopalmitoyl-CoA (R03991, EC 2.3.1.16). Catalysed by acetyl-CoA acyltransferase: fadA (AWU82_12015), AWU82_24455.
5) Tetradecanoyl-CoA => trans-Tetradec-2-enoyl-CoA. Tetradecanoyl-CoA + FAD <=> trans-Tetradec-2-enoyl-CoA + FADH2 (R03990, EC 1.3.8.7, 1.3.8.8, 1.3.99.-). Catalysed by acyl-CoA dehydrogenase: AWU82_02010, AWU82_10680; long-chain-acyl-CoA dehydrogenase: AWU82_27610; acyl-CoA dehydrogenase: fadE.
6) trans-Tetradec-2-enoyl-CoA <=> (S)-3-Hydroxytetradecanoyl-CoA. (S)-3-Hydroxytetradecanoyl-CoA <=> trans-Tetradec-2-enoyl-CoA + H2O (R04740, EC 4.2.1.17). Catalysed by enoyl-CoA hydratase: AWU82_13280; 3-hydroxyacyl-CoA dehydrogenase / enoyl-CoA hydratase / 3-hydroxybutyryl-CoA epimerase: AWU82_01660; 3-hydroxyacyl-CoA dehydrogenase / enoyl-CoA hydratase / 3-hydroxybutyryl-CoA epimerase / enoyl-CoA isomerase: fadB.
7) (S)-3-Hydroxytetradecanoyl-CoA <=> 3-Oxotetradecanoyl-CoA. (S)-3-Hydroxytetradecanoyl-CoA + NAD+ <=> 3-Oxotetradecanoyl-CoA + NADH (R04739, EC 1.1.1.35). Catalysed by 3-hydroxyacyl-CoA dehydrogenase / enoyl-CoA hydratase / 3-hydroxybutyryl-CoA epimerase: AWU82_01660; 3-hydroxyacyl-CoA dehydrogenase / enoyl-CoA hydratase / 3-hydroxybutyryl-CoA epimerase / enoyl-CoA isomerase: fadB.
8) 3-Oxotetradecanoyl-CoA <=> Lauroyl-CoA + Acetyl-CoA. Lauroyl-CoA + Acetyl-CoA <=> CoA + 3-Oxotetradecanoyl-CoA (R03858, EC 2.3.1.16). Catalysed by acetyl-CoA acyltransferase: fadA, AWU82_24455.
9) Lauroyl-CoA => 2-trans-Dodecenoyl-CoA. Lauroyl-CoA + FAD <=> 2-trans-Dodecenoyl-CoA + FADH2 (R03857, EC 1.3.8.7, 1.3.8.8, 1.3.99.-). Catalysed by acyl-CoA dehydrogenase: AWU82_02010, AWU82_10680; long-chain-acyl-CoA dehydrogenase: AWU82_27610; acyl-CoA dehydrogenase: fadE.
10) 2-trans-Dodecenoyl-CoA <=> (S)-3-Hydroxydodecanoyl-CoA. (S)-3-Hydroxydodecanoyl-CoA <=> 2-trans-Dodecenoyl-CoA + H2O (R04170, EC 4.2.1.17). Catalysed by enoyl-CoA hydratase: AWU82_13280; 3-hydroxyacyl-CoA dehydrogenase / enoyl-CoA hydratase / 3-hydroxybutyryl-CoA epimerase: AWU82_01660; 3-hydroxyacyl-CoA dehydrogenase / enoyl-CoA hydratase / 3-hydroxybutyryl-CoA epimerase / enoyl-CoA isomerase: fadB.
11) (S)-3-Hydroxydodecanoyl-CoA <=> 3-Oxododecanoyl-CoA. (S)-3-Hydroxydodecanoyl-CoA + NAD+ <=> 3-Oxododecanoyl-CoA + NADH + H+ (R04741, EC 1.1.1.35). Catalysed by 3-hydroxyacyl-CoA dehydrogenase / enoyl-CoA hydratase / 3-hydroxybutyryl-CoA epimerase: AWU82_01660; 3-hydroxyacyl-CoA dehydrogenase / enoyl-CoA hydratase / 3-hydroxybutyryl-CoA epimerase / enoyl-CoA isomerase: fadB.
12) 3-Oxododecanoyl-CoA <=> Decanoyl-CoA + Acetyl-CoA. Decanoyl-CoA + Acetyl-CoA <=> CoA + 3-Oxododecanoyl-CoA (R04742, EC 2.3.1.16). Catalysed by acetyl-CoA acyltransferase: fadA, AWU82_24455.
13) Decanoyl-CoA => trans-Dec-2-enoyl-CoA. Decanoyl-CoA + FAD <=> trans-Dec-2-enoyl-CoA + FADH2 (R04754, EC 1.3.8.7, 1.3.8.8, 1.3.99.-). Catalysed by acyl-CoA dehydrogenase: AWU82_02010, AWU82_10680; long-chain-acyl-CoA dehydrogenase: AWU82_27610; acyl-CoA dehydrogenase: fadE.
14) trans-Dec-2-enoyl-CoA <=> (S)-Hydroxydecanoyl-CoA. (S)-Hydroxydecanoyl-CoA <=> trans-Dec-2-enoyl-CoA + H2O (R04744, EC 4.2.1.17). Catalysed by enoyl-CoA hydratase: AWU82_13280; 3-hydroxyacyl-CoA dehydrogenase / enoyl-CoA hydratase / 3-hydroxybutyryl-CoA epimerase: AWU82_01660; 3-hydroxyacyl-CoA dehydrogenase / enoyl-CoA hydratase / 3-hydroxybutyryl-CoA epimerase / enoyl-CoA isomerase: fadB.
15) (S)-Hydroxydecanoyl-CoA <=> 3-Oxodecanoyl-CoA. Reaction R04743. No gene is listed for this step.
16) 3-Oxodecanoyl-CoA <=> Octanoyl-CoA + Acetyl-CoA. Octanoyl-CoA + Acetyl-CoA <=> CoA + 3-Oxodecanoyl-CoA (R03778, EC 2.3.1.16). Catalysed by acetyl-CoA acyltransferase: fadA, AWU82_24455.
17) Octanoyl-CoA => trans-Oct-2-enoyl-CoA. Octanoyl-CoA + FAD <=> trans-Oct-2-enoyl-CoA + FADH2 (R03777, EC 1.3.8.7, 1.3.8.8, 1.3.99.-). Catalysed by acyl-CoA dehydrogenase: AWU82_02010, AWU82_10680; long-chain-acyl-CoA dehydrogenase: AWU82_27610; acyl-CoA dehydrogenase: fadE.
18) trans-Oct-2-enoyl-CoA <=> (S)-3-Hydroxyoctanoyl-CoA. (S)-3-Hydroxyoctanoyl-CoA <=> trans-Oct-2-enoyl-CoA + H2O (R04746, EC 4.2.1.17). Catalysed by enoyl-CoA hydratase: AWU82_13280; 3-hydroxyacyl-CoA dehydrogenase / enoyl-CoA hydratase / 3-hydroxybutyryl-CoA epimerase: AWU82_01660; 3-hydroxyacyl-CoA dehydrogenase / enoyl-CoA hydratase / 3-hydroxybutyryl-CoA epimerase / enoyl-CoA isomerase: fadB.
19) (S)-3-Hydroxyoctanoyl-CoA <=> 3-Oxooctanoyl-CoA. (S)-3-Hydroxyoctanoyl-CoA + NAD+ <=> 3-Oxooctanoyl-CoA + NADH + H+ (R04745, EC 1.1.1.35). Catalysed by 3-hydroxyacyl-CoA dehydrogenase / enoyl-CoA hydratase / 3-hydroxybutyryl-CoA epimerase: AWU82_01660; 3-hydroxyacyl-CoA dehydrogenase / enoyl-CoA hydratase / 3-hydroxybutyryl-CoA epimerase / enoyl-CoA isomerase: fadB.
20) 3-Oxooctanoyl-CoA <=> Hexanoyl-CoA + Acetyl-CoA. Hexanoyl-CoA + Acetyl-CoA <=> CoA + 3-Oxooctanoyl-CoA (R04747, EC 2.3.1.16). Catalysed by acetyl-CoA acyltransferase: fadA, AWU82_24455.
21) Hexanoyl-CoA => trans-Hex-2-enoyl-CoA. Hexanoyl-CoA + FAD <=> trans-Hex-2-enoyl-CoA + FADH2 (R04751, EC 1.3.8.1, 1.3.8.7, 1.3.8.8, 1.3.99.-). Catalysed by butyryl-CoA dehydrogenase: AWU82_13275; acyl-CoA dehydrogenase: AWU82_02010, AWU82_10680; long-chain-acyl-CoA dehydrogenase: AWU82_27610; acyl-CoA dehydrogenase: fadE.
22) trans-Hex-2-enoyl-CoA <=> (S)-Hydroxyhexanoyl-CoA. (S)-Hydroxyhexanoyl-CoA <=> trans-Hex-2-enoyl-CoA + H2O (R04749, EC 4.2.1.17). Catalysed by enoyl-CoA hydratase: AWU82_13280; 3-hydroxyacyl-CoA dehydrogenase / enoyl-CoA hydratase / 3-hydroxybutyryl-CoA epimerase: AWU82_01660; 3-hydroxyacyl-CoA dehydrogenase / enoyl-CoA hydratase / 3-hydroxybutyryl-CoA epimerase / enoyl-CoA isomerase: fadB.
23) (S)-Hydroxyhexanoyl-CoA <=> 3-Oxohexanoyl-CoA. (S)-Hydroxyhexanoyl-CoA + NAD+ <=> 3-Oxohexanoyl-CoA + NADH + H+ (R04748, EC 1.1.1.35). Catalysed by 3-hydroxyacyl-CoA dehydrogenase / enoyl-CoA hydratase / 3-hydroxybutyryl-CoA epimerase: AWU82_01660; 3-hydroxyacyl-CoA dehydrogenase / enoyl-CoA hydratase / 3-hydroxybutyryl-CoA epimerase / enoyl-CoA isomerase: fadB.
24) 3-Oxohexanoyl-CoA <=> Butanoyl-CoA + Acetyl-CoA. Acetyl-CoA + Butanoyl-CoA <=> CoA + 3-Oxohexanoyl-CoA (R01177, EC 2.3.1.16, 2.3.1.9). Catalysed by acetyl-CoA C-acetyltransferase: AWU82_01655, AWU82_05015, AWU82_13270, AWU82_18445; acetyl-CoA acyltransferase: fadA, AWU82_24455.
25) Butanoyl-CoA <=> Crotonoyl-CoA. Butanoyl-CoA + FAD <=> FADH2 + Crotonoyl-CoA (R01175, EC 1.3.8.1, 1.3.8.7, 1.3.99.-). Catalysed by butyryl-CoA dehydrogenase: AWU82_13275; acyl-CoA dehydrogenase: AWU82_02010, AWU82_10680; acyl-CoA dehydrogenase: fadE.
26) Crotonoyl-CoA <=> (S)-3-Hydroxybutanoyl-CoA. (S)-3-Hydroxybutanoyl-CoA <=> Crotonoyl-CoA + H2O (R03026, EC 4.2.1.17). Catalysed by enoyl-CoA hydratase: AWU82_13280; 3-hydroxyacyl-CoA dehydrogenase / enoyl-CoA hydratase / 3-hydroxybutyryl-CoA epimerase: AWU82_01660; 3-hydroxyacyl-CoA dehydrogenase / enoyl-CoA hydratase / 3-hydroxybutyryl-CoA epimerase / enoyl-CoA isomerase: fadB.
27) (S)-3-Hydroxybutanoyl-CoA <=> Acetoacetyl-CoA. (S)-3-Hydroxybutanoyl-CoA + NAD+ <=> Acetoacetyl-CoA + NADH + H+ (R01975, EC 1.1.1.35). Catalysed by 3-hydroxyacyl-CoA dehydrogenase / enoyl-CoA hydratase / 3-hydroxybutyryl-CoA epimerase: AWU82_01660; 3-hydroxyacyl-CoA dehydrogenase / enoyl-CoA hydratase / 3-hydroxybutyryl-CoA epimerase / enoyl-CoA isomerase: fadB.
28) Acetoacetyl-CoA <=> Acetyl-CoA. 2 Acetyl-CoA <=> CoA + Acetoacetyl-CoA (R00238, EC 2.3.1.16, 2.3.1.9). Catalysed by acetyl-CoA C-acetyltransferase: AWU82_01655, AWU82_05015, AWU82_13270, AWU82_18445; acetyl-CoA acyltransferase: fadA, AWU82_24455.

Fatty acid biosynthesis, initiation (module M00082, complete in this genome):
1) Acetyl-CoA => Malonyl-CoA. ATP + Acetyl-CoA + HCO3- <=> ADP + Orthophosphate + Malonyl-CoA (R00742, EC 6.4.1.2). Catalysed by acetyl-CoA carboxylase, biotin carboxylase subunit: accC (AWU82_04810); acetyl-CoA carboxylase carboxyl transferase subunit alpha: AWU82_03730; acetyl-CoA carboxylase carboxyl transferase subunit beta: AWU82_02480; acetyl-CoA carboxylase biotin carboxyl carrier protein: AWU82_04815.
2) Malonyl-CoA => Malonyl-[acyl-carrier protein]. Malonyl-CoA + Acyl-carrier protein <=> CoA + Malonyl-[acyl-carrier protein] (R01626, EC 2.3.1.39). Catalysed by [acyl-carrier-protein] S-malonyltransferase: fabD (AWU82_24750).
3) From the substrate of step 1: Acetyl-CoA => Acetyl-[acyl-carrier protein]. Reaction R01624. No gene is listed for this step.
4) Acetyl-[acyl-carrier protein] + Malonyl-[acyl-carrier protein] => Acetoacetyl-[acp]. Reaction R04355 (AWU82_21970, AWU82_25055, AWU82_20300, AWU82_21955, fabF), as in step 1 of module M00083.
* Alternative to steps 3-4: Acetyl-CoA + Malonyl-[acyl-carrier protein] => Acetoacetyl-[acp]. Acetyl-CoA + Malonyl-[acyl-carrier protein] <=> Acetoacetyl-[acp] + CoA + CO2 (R10707, EC 2.3.1.180). Catalysed by 3-oxoacyl-[acyl-carrier-protein] synthase III: AWU82_00590.

Further reactions:
* Hexadecanoic acid => Palmitoyl-CoA. ATP + Hexadecanoic acid + CoA <=> AMP + Palmitoyl-CoA + Diphosphate (R01280, EC 6.2.1.3). Catalysed by long-chain-fatty-acid---CoA ligase: AWU82_25015, AWU82_25760, AWU82_25765.
* Hexadecanoyl-[acp] => 3-Oxostearoyl-[acp]. Hexadecanoyl-[acp] + Malonyl-[acyl-carrier protein] <=> 3-Oxostearoyl-[acp] + Acyl-carrier protein + CO2 (R07762, EC 2.3.1.179, 2.3.1.41). Catalysed by 3-oxoacyl-[acyl-carrier-protein] synthase I: AWU82_21970, AWU82_25055; 3-oxoacyl-[acyl-carrier-protein] synthase II: AWU82_20300, AWU82_21955, fabF.
* 3-Oxostearoyl-[acp] => (3R)-3-Hydroxyoctadecanoyl-[acyl-carrier protein]. 3-Oxostearoyl-[acp] + NADPH + H+ <=> (3R)-3-Hydroxyoctadecanoyl-[acyl-carrier protein] + NADP+ (R07763, EC 1.1.1.100). Catalysed by 3-oxoacyl-[acyl-carrier protein] reductase: AWU82_01730, AWU82_05010, AWU82_20285, AWU82_21960, fabG.
* (3R)-3-Hydroxyoctadecanoyl-[acyl-carrier protein] => (2E)-Octadecenoyl-[acp]. (3R)-3-Hydroxyoctadecanoyl-[acyl-carrier protein] <=> (2E)-Octadecenoyl-[acp] + H2O (R07764, EC 2.3.1.-, 4.2.1.-). Catalysed by 3-hydroxyacyl-[acyl-carrier-protein] dehydratase: fabZ.
* (2E)-Octadecenoyl-[acp] => Octadecanoyl-[acyl-carrier protein]. (2E)-Octadecenoyl-[acp] + NADH + H+ <=> Octadecanoyl-[acyl-carrier protein] + NAD+ (R07765, EC 1.3.1.9). Catalysed by enoyl-[acyl-carrier protein] reductase I: AWU82_17940.
* Links Stearoyl-CoA and Oleoyl-CoA. Stearoyl-CoA + 2 Ferrocytochrome b5 + Oxygen + 2 H+ <=> Oleoyl-CoA + 2 Ferricytochrome b5 + 2 H2O (R02222, EC 1.14.19.1). Catalysed by stearoyl-CoA desaturase (Delta-9 desaturase): AWU82_20760.

Modules complete in this genome:
* beta-Oxidation, acyl-CoA synthesis (M00086)
* Fatty acid biosynthesis, initiation (M00082)
* Fatty acid biosynthesis, elongation (M00083)
* beta-Oxidation (M00087)
